Cardiolipin Biosynthesis CL(i-12:0/a-25:0/i-16:0/i-15:0) (SMP0050926, PW051834)

Organism: Homo sapiens
Category: Disease

Summary:
Cardiolipin (CL) is an important component of the inner mitochondrial membrane where it constitutes about 20% of the total lipid composition. It is essential for the optimal function of numerous enzymes that are involved in mitochondrial energy metabolism. (Wikipedia) Cardiolipin biosynthesis occurs mainly in the mitochondria, but there also exists an alternative synthesis route for CDP-diacylglycerol that takes place in the endoplasmic reticulum. This second route may supplement this pathway. All membrane-localized enzymes are coloured dark green in the image. First, dihydroxyacetone phosphate (or glycerone phosphate) from glycolysis is used by the cytosolic enzyme glycerol-3-phosphate dehydrogenase [NAD(+)] to synthesize sn-glycerol 3-phosphate. Second, the mitochondrial outer membrane enzyme glycerol-3-phosphate acyltransferase esterifies an acyl-group to the sn-1 position of sn-glycerol 3-phosphate to form 1-acyl-sn-glycerol 3-phosphate (lysophosphatidic acid or LPA). Third, the enzyme 1-acyl-sn-glycerol-3-phosphate acyltransferase converts LPA into phosphatidic acid (PA or 1,2-diacyl-sn-glycerol 3-phosphate) by esterifying an acyl-group to the sn-2 position of the glycerol backbone. PA is then transferred to the inner mitochondrial membrane to continue cardiolipin synthesis. Fourth, magnesium-dependent phosphatidate cytidylyltransferase catalyzes the conversion of PA into CDP-diacylglycerol. Fifth, CDP-diacylglycerol--glycerol-3-phosphate 3-phosphatidyltransferase synthesizes phosphatidylglycerophosphate (PGP). Sixth, phosphatidylglycerophosphatase and protein-tyrosine phosphatase dephosphorylates PGP to form phosphatidylglycerol (PG). Last, cardiolipin synthase catalyzes the synthesis of cardiolipin by transferring a phosphatidyl group from a second CDP-diacylglycerol to PG. It requires a divalent metal cation cofactor. Newly synthesized cardiolipins undergo remodeling, a process carried out by the enzyme tafazzin. A mutated tafazzin gene disrupts this post-synthetic remodeling and causes Barth syndrome (BTHS), an X-linked human disease (PMID: 16973164). BTHS patients seem to lack acyl specificity and consequently, many potential cardiolipin species can exist (PMID: 16226238).

Reactions:
1. NADH + Dihydroxyacetone phosphate + Hydrogen Ion => NAD + Glycerol 3-phosphate; enzyme: Glycerol-3-phosphate dehydrogenase [NAD(+)], cytoplasmic (GPD1)
2. Isododecanoyl-CoA + Glycerol 3-phosphate => Coenzyme A + LPA(i-12:0/0:0); enzyme: Glycerol-3-phosphate acyltransferase 1, mitochondrial (GPAM)
3. LPA(i-12:0/0:0) + Anteisopentacosanoyl-CoA => Coenzyme A + PA(i-12:0/a-25:0); enzyme: 1-acyl-sn-glycerol-3-phosphate acyltransferase epsilon (AGPAT5)
4. PA(i-12:0/a-25:0) + Cytidine triphosphate => CDP-DG(i-12:0/a-25:0) + Pyrophosphate; enzyme: Phosphatidate cytidylyltransferase 2 (CDS2); EC 2.7.7.41
5. CDP-DG(i-12:0/a-25:0) + Glycerol 3-phosphate => Cytidine monophosphate + PGP(i-12:0/a-25:0); enzyme: CDP-diacylglycerol--glycerol-3-phosphate 3-phosphatidyltransferase, mitochondrial (PGS1); EC 2.7.8.5
6. Water + PGP(i-12:0/a-25:0) => PG(i-12:0/a-25:0) + Phosphate; enzyme: Phosphatidylglycerophosphatase and protein-tyrosine phosphatase 1 (PTPMT1)
7. PG(i-12:0/a-25:0) + CDP-DG(i-16:0/i-15:0) => Cytidine monophosphate + CL(i-12:0/a-25:0/i-16:0/i-15:0); enzyme: Cardiolipin synthase (CRLS1)

Linked pathways:
Glycolysis via Dihydroxyacetone phosphate

Proteins:
Phosphatidate cytidylyltransferase 2 (CDS2, O95674); Cardiolipin synthase (CRLS1, Q9UJA2); CDP-diacylglycerol--glycerol-3-phosphate 3-phosphatidyltransferase, mitochondrial (PGS1, Q32NB8); Glycerol-3-phosphate acyltransferase 1, mitochondrial (GPAM, Q9HCL2); Glycerol-3-phosphate dehydrogenase [NAD(+)], cytoplasmic (GPD1, P21695); Phosphatidylglycerophosphatase and protein-tyrosine phosphatase 1 (PTPMT1, Q8WUK0); 1-acyl-sn-glycerol-3-phosphate acyltransferase epsilon (AGPAT5, Q9NUQ2)

Metabolites:
Anteisopentacosanoyl-CoA; CDP-DG(i-12:0/a-25:0); CDP-DG(i-16:0/i-15:0); CL(i-12:0/a-25:0/i-16:0/i-15:0); Coenzyme A; Cytidine monophosphate; Cytidine triphosphate; Dihydroxyacetone phosphate; Glycerol 3-phosphate; Hydrogen Ion; Isododecanoyl-CoA; LPA(i-12:0/0:0); NAD; NADH; PA(i-12:0/a-25:0); PG(i-12:0/a-25:0); PGP(i-12:0/a-25:0); Phosphate; Pyrophosphate; Water

References:
PMID 16678169, PMID 21173190, PMID 22409430, PMID 18238778, PMID 16460752, PMID 24549054, PMID 7772607, PMID 14702039, PMID 17974005